One subsystem of 519441.6 (emmamglass/PATHGENN), a genome-scale metabolic model of Streptobacillus moniliformis DSM 12112: 14 reactions and 12 genes.
The model file names no subsystems; reactions are grouped by the subsystem or pathway that their identifiers have in BiGG, VMH, KEGG or MetaCyc, so a group may be only a fragment of its pathway.
Identifiers like smf:Smon_0407 are KEGG genes, often of other species, which seem to stand in for this genome's matching genes.

1. Protein-N(pai)-phosphohistidine:sugar N(pai)-phosphotransferase, EC 2.7.1.69
   N-Acetylmuramate + Protein N-pros-phosphohistidine <=> 2-acetamido-3-O-[(1R)-1-carboxylatoethyl]-2-deoxy-6-O-phosphonato-beta-D-glucopyranose + Protein histidine  (cytosol)
   Genes: smf:Smon_0407

2. N-Acetylmuramate 6-Phosphate Hydro-Lyase (N-Acetyl-D-Glucosamine 6-Phosphate Forming), EC 4.2.1.126
   2-acetamido-3-O-[(1R)-1-carboxylatoethyl]-2-deoxy-6-O-phosphonato-beta-D-glucopyranose + H2O <=> D-Lactate + N-Acetyl-D-glucosamine 6-phosphate  (cytosol)
   Genes: smf:Smon_0973

3. N-Acetyl-D-glucosamine 6-phosphate 2-epimerase, EC 5.1.3.9
   N-Acetyl-D-glucosamine 6-phosphate <=> N-Acetylmannosamine 6-phosphate  (cytosol)
   Genes: smf:Smon_1049

4. N-Acetyl-D-glucosamine-6-phosphate amidohydrolase, EC 3.5.1.25
   H2O + N-Acetyl-D-glucosamine 6-phosphate <=> Acetate + D-Glucosamine phosphate  (cytosol)
   Genes: smf:Smon_1247

5. Glucosamine-Phosphate N-Acetyltransferase, EC 2.3.1.4
   Acetyl-CoA + D-Glucosamine phosphate => CoA + H+ + N-Acetyl-D-glucosamine 6-phosphate  (cytosol)
   Genes: nid:NPIRD3C_1736

6. Phosphoglucosamine Mutase, EC 5.4.2.10
   D-Glucosamine phosphate <=> D-Glucosamine1-phosphate  (cytosol)
   Genes: smf:Smon_0586

7. Glucosamine-1-Phosphate N-Acetyltransferase, EC 2.3.1.157
   Acetyl-CoA + D-Glucosamine1-phosphate => CoA + H+ + N-Acetyl-D-glucosamine1-phosphate  (cytosol)
   Genes: smf:Smon_1438

8. Udp-N-Acetylglucosamine Diphosphorylase, EC 2.7.7.23
   N-Acetyl-D-glucosamine1-phosphate + UTP <=> PPi + UDP-N-acetylglucosamine  (cytosol)
   Genes: smf:Smon_1438

9. Phosphoenolpyruvate:Udp-N-Acetyl-D-Glucosamine 1-Carboxyvinyl-Transferase, EC 2.5.1.7
   UDP-N-acetylglucosamine + Phosphoenolpyruvate => UDP-N-acetylglucosamine enolpyruvate + Phosphate  (cytosol)
   Genes: smf:Smon_0361

10. UDP-N-acetylmuramate:NADP+ oxidoreductase, EC 1.1.1.158, 1.3.1.98
   NADP + UDP-MurNAc <=> UDP-N-acetylglucosamine enolpyruvate + NADPH + H+  (cytosol)
   Genes: smf:Smon_0090

11. UDP-N-acetylmuramate:NADP+ oxidoreductase, EC 1.1.1.158, 1.3.1.98
   UDP-MurNAc + NAD <=> NADH + H+ + UDP-N-acetylglucosamine enolpyruvate  (cytosol)
   Genes: smf:Smon_0090

12. D-Glucosamine-6-Phosphate Aminohydrolase (Ketol Isomerizing), EC 3.5.99.6
   H2O + D-Glucosamine phosphate <=> NH3 + 6-O-phosphonato-beta-D-fructofuranose  (cytosol)
   Genes: smf:Smon_1208

13. chitobiose N-acetylglucosaminohydrolase, EC 3.2.1.52
   Chitobiose + H2O <=> 2 N-Acetyl-beta-D-glucosamine  (cytosol)
   Genes: smf:Smon_1311

14. N-Acetylneuraminate pyruvate-lyase (N-acetyl-D-mannosamine-forming), EC 4.1.3.3
   5-acetamido-3,5-dideoxy-D-glycero-beta-D-galacto-non-2-ulopyranosonate <=> N-Acetyl-D-mannosamine + Pyruvate  (cytosol)
   Genes: smf:Smon_1047

Genes: smf:Smon_1049, nid:NPIRD3C_1736, smf:Smon_0407, smf:Smon_0586, smf:Smon_0090, smf:Smon_0361, smf:Smon_1438, smf:Smon_1208, smf:Smon_1247, smf:Smon_1311, smf:Smon_0973, smf:Smon_1047

Subsystem: Amino sugar and nucleotide sugar metabolism